One subsystem of SRR9222047.asm1 (Gibbons-Lab/2021_microbiome_course_data), a genome-scale metabolic model of an organism or community that the file does not name: 3 reactions and 3 genes.
The model file names no subsystems; reactions are grouped by the subsystem or pathway that their identifiers have in BiGG, VMH, KEGG or MetaCyc, so a group may be only a fragment of its pathway.

- 4 Hydroxy 2 oxoglutarate <=> Glyoxylate + Pyruvate in the cytosol. 2-dehydro-3-deoxy-phosphogluconate aldolase (EC 4.1.3.16, 4.1.3.42), no gene assigned.
- Glyoxylate + H2O + NAD+ => 2 H+ + NADH + Oxalate in the cytosol. Glyoxylate oxidase, encoded by k141_44_26.
- (R)-3-Hydroxybutyryl-CoA <=> Crotonoyl-CoA + H2O in the cytosol. (3R)-3-Hydroxybutanoyl-CoA hydro-lyase (EC 4.2.1.55), encoded by k141_25_69 or k141_25_70.

Genes: k141_44_26, k141_25_69, k141_25_70

Subsystem: Glyoxylate and dicarboxylate metabolism